KBase model GCF_000294715.1: Propanoate metabolism
Organism: Bartonella quintana RM-11
3 reactions and 1 gene.
The model file names no subsystems; reactions are grouped by the subsystem or pathway that their identifiers have in BiGG, VMH, KEGG or MetaCyc, so a group may be only a fragment of its pathway.

1. ATP:propanoate adenylyltransferase (rxn00986_c0), EC 6.2.1.1, 6.2.1.17
   PPi + Propionyladenylate -> ATP + Propionate  (cytosol)
   Genes: RM11_RS06140
   KEGG R01354

2. Propanoate:CoA ligase (ADP-forming) (rxn00669_c0), EC 6.2.1.13
   ATP + CoA + Propionate <-> ADP + Phosphate + Propionyl-CoA  (cytosol)
   Genes: RM11_RS06140
   KEGG R00920

3. Propionyladenylate:CoA propionyltransferase (rxn00675_c0), EC 6.2.1.1, 6.2.1.17
   CoA + Propionyladenylate -> AMP + H+ + Propionyl-CoA  (cytosol)
   Genes: RM11_RS06140
   KEGG R00926